iMK_draft05 (jdtibochab/sensitivityAnalysis): Fatty acid degradation, mitochondria
Organism: an organism or community that the file does not name
125 reactions and 41 genes.
The model file names no subsystems; reactions are grouped by the subsystem or pathway that their identifiers have in BiGG, VMH, KEGG or MetaCyc, so a group may be only a fragment of its pathway.

- 2 Hydrogen peroxide → 2 H2O + O2 in the peroxisome/glyoxysome. Catalase A  peroxisomal (EC 1.11.1.21, 1.11.1.6), encoded by CylT005000-RA or CylT005003-RA or CylT007229-RA or CylT008810-RA or CylT011313-RA or CylT013095-RA or CylT022379-RA. Reaction included by getModelFromHomology
- FAD + Lignocericyl coenzyme A → (2E)-tetracosenoyl-CoA + FADH2 in the peroxisome/glyoxysome. Acyl-CoA oxidase (24:0), encoded by CylT008533-RA. Reaction included by getModelFromHomology
- (2E)-tetracosenoyl-CoA + H2O → 3-hydroxytetracosanoyl-CoA in the peroxisome/glyoxysome. Enoyl-CoA hydratase (24:1(2E)), encoded by CylT003324-RA. Reaction included by getModelFromHomology
- 3-hydroxytetracosanoyl-CoA + NAD+ → 3-oxo-tetracosanoyl-CoA + H+ + NADH in the peroxisome/glyoxysome. 3-hydroxacyl-CoA dehydrogenase (24:0), encoded by CylT003324-RA. Reaction included by getModelFromHomology
- 3-oxo-tetracosanoyl-CoA + CoA → Acetyl-CoA + Docosanoyl-CoA in the peroxisome/glyoxysome. Beta-ketoacyl CoA thiolase (24:0), encoded by CylT016500-RA. Reaction included by getModelFromHomology
- Docosanoyl-CoA + FAD → (2E)-docosenoyl-CoA + FADH2 in the peroxisome/glyoxysome. Acyl-CoA oxidase (22:0), encoded by CylT008533-RA. Reaction included by getModelFromHomology
- (2E)-docosenoyl-CoA + H2O → 3-hydroxydocosanoyl-CoA in the peroxisome/glyoxysome. Enoyl-CoA hydratase (22:1(2E)), encoded by CylT003324-RA. Reaction included by getModelFromHomology
- 3-hydroxydocosanoyl-CoA + NAD+ → 3-oxo-docosanoyl-CoA + H+ + NADH in the peroxisome/glyoxysome. 3-hydroxacyl-CoA dehydrogenase (22:0), encoded by CylT003324-RA. Reaction included by getModelFromHomology
- 3-oxo-docosanoyl-CoA + CoA → Acetyl-CoA + Arachidyl coenzyme A in the peroxisome/glyoxysome. Beta-ketoacyl CoA thiolase (22:0), encoded by CylT016500-RA. Reaction included by getModelFromHomology
- Arachidyl coenzyme A + FAD → (2E)-eicosenoyl-CoA + FADH2 in the peroxisome/glyoxysome. Acyl-CoA oxidase (20:0), encoded by CylT008533-RA. Reaction included by getModelFromHomology
- (2E)-eicosenoyl-CoA + H2O → 3-hydroxyeicosanoyl-CoA in the peroxisome/glyoxysome. Enoyl-CoA hydratase (20:1(2E)), encoded by CylT003324-RA. Reaction included by getModelFromHomology
- 3-hydroxyeicosanoyl-CoA + NAD+ → 3-oxo-eicosanoyl-CoA + H+ + NADH in the peroxisome/glyoxysome. 3-hydroxacyl-CoA dehydrogenase (20:0), encoded by CylT003324-RA. Reaction included by getModelFromHomology
- 3-oxo-eicosanoyl-CoA + CoA → Acetyl-CoA + Octadecanoyl-coa in the peroxisome/glyoxysome. Beta-ketoacyl CoA thiolase (20:0), encoded by CylT016500-RA. Reaction included by getModelFromHomology
- FAD + Octadecanoyl-coa → FADH2 + Trans-Octadec-2-enoyl-CoA in the peroxisome/glyoxysome. Acyl-CoA oxidase (18:0), encoded by CylT008533-RA. Reaction included by getModelFromHomology
- H2O + Trans-Octadec-2-enoyl-CoA → (S)-3-Hydroxyoctadecanoyl-CoA in the peroxisome/glyoxysome. 3 hydroxyacyl CoA dehydratase  3 hydroxyoctadecanoyl CoA   peroxisomal (EC 4.2.1.134, 4.2.1.17), encoded by CylT003324-RA. Reaction included by getModelFromHomology
- 3-Oxooctadecanoyl-CoA + H+ + NADH → (S)-3-Hydroxyoctadecanoyl-CoA + NAD+ in the peroxisome/glyoxysome. 3 hydroxyacyl CoA dehydrogenase  3 oxooctadecanoyl CoA   peroxisomal (EC 1.1.1.35), encoded by CylT003324-RA. Reaction included by getModelFromHomology
- 3-Oxooctadecanoyl-CoA + CoA → Acetyl-CoA + Palmitoyl-CoA (n-C16:0CoA) in the peroxisome/glyoxysome. Acetyl CoA acyltransferase  hexadecanoyl CoA   peroxisomal, encoded by CylT016500-RA. Reaction included by getModelFromHomology
- FAD + Palmitoyl-CoA (n-C16:0CoA) → FADH2 + Trans-Hexadec-2-enoyl-CoA in the peroxisome/glyoxysome. Palmitoyl-CoA:oxygen 2-oxidoreductase (EC 1.3.3.6, 1.3.8.7, 1.3.8.8, 1.3.8.9, 1.3.99.-, 1.3.99.3), encoded by CylT008533-RA. Reaction included by getModelFromHomology
- H2O + Trans-Hexadec-2-enoyl-CoA → (S)-3-Hydroxyhexadecanoyl-CoA in the peroxisome/glyoxysome. 3 hydroxyacyl CoA dehydratase  3 hydroxyhexadecanoyl CoA   peroxisomal (EC 4.2.1.17, 4.2.1.74), encoded by CylT003324-RA. Reaction included by getModelFromHomology
- 3-Oxohexadecanoyl-CoA + H+ + NADH → (S)-3-Hydroxyhexadecanoyl-CoA + NAD+ in the peroxisome/glyoxysome. 3 hydroxyacyl CoA dehydrogenase  3 oxohexadecanoyl CoA   peroxisomal (EC 1.1.1.211, 1.1.1.35), encoded by CylT003324-RA. Reaction included by getModelFromHomology
- 3-Oxohexadecanoyl-CoA + CoA → Acetyl-CoA + Tetradecanoyl-CoA (n-C14:0CoA) in the peroxisome/glyoxysome. Acetyl CoA acyltransferase  tetradecanoyl CoA   peroxisomal (EC 2.3.1.155, 2.3.1.16, 2.3.1.9), encoded by CylT016500-RA. Reaction included by getModelFromHomology
- FAD + Tetradecanoyl-CoA (n-C14:0CoA) → FADH2 + Trans-Tetradec-2-enoyl-CoA in the peroxisome/glyoxysome. Tetradecanoyl-CoA:(acceptor) 2,3-oxidoreductase (EC 1.3.3.6, 1.3.8.7, 1.3.8.8, 1.3.8.9, 1.3.99.-, 1.3.99.3), encoded by CylT008533-RA. Reaction included by getModelFromHomology
- H2O + Trans-Tetradec-2-enoyl-CoA → (S)-3-Hydroxytetradecanoyl-CoA in the peroxisome/glyoxysome. 3 hydroxyacyl CoA dehydratase  3 hydroxytetradecanoyl CoA   peroxisomal (EC 4.2.1.17, 4.2.1.74), encoded by CylT003324-RA. Reaction included by getModelFromHomology
- 3-Oxotetradecanoyl-CoA + H+ + NADH → (S)-3-Hydroxytetradecanoyl-CoA + NAD+ in the peroxisome/glyoxysome. 3 Hydroxyacyl CoA dehydrogenase  3 oxotetradecanoyl CoA   peroxisomal (EC 1.1.1.211, 1.1.1.35), encoded by CylT003324-RA. Reaction included by getModelFromHomology
- 3-Oxotetradecanoyl-CoA + CoA → Acetyl-CoA + Dodecanoyl-CoA (n-C12:0CoA) in the peroxisome/glyoxysome. Acetyl CoA C acetyltransferase  dodecanoyl   peroxisomal (EC 2.3.1.16, 2.3.1.9), encoded by CylT016500-RA. Reaction included by getModelFromHomology
- Dodecanoyl-CoA (n-C12:0CoA) + FAD → FADH2 + Trans-Dodec-2-enoyl-CoA in the peroxisome/glyoxysome. Lauroyl-CoA:(acceptor) 2,3-oxidoreductase (EC 1.3.3.6, 1.3.8.7, 1.3.8.8, 1.3.99.-, 1.3.99.3), encoded by CylT008533-RA. Reaction included by getModelFromHomology
- H2O + Trans-Dodec-2-enoyl-CoA → (S)-3-Hydroxydodecanoyl-CoA in the peroxisome/glyoxysome. 3 hydroxyacyl CoA dehydratase  3 hydroxydodecanoyl CoA   peroxisomal (EC 4.2.1.17, 4.2.1.74), encoded by CylT003324-RA. Reaction included by getModelFromHomology
- 3-Oxododecanoyl-CoA + H+ + NADH → (S)-3-Hydroxydodecanoyl-CoA + NAD+ in the peroxisome/glyoxysome. 3 hydroxyacyl CoA dehydrogenase  3 oxodecanoyl CoA   peroxisomal (EC 1.1.1.211, 1.1.1.35), encoded by CylT003324-RA. Reaction included by getModelFromHomology
- 3-Oxododecanoyl-CoA + CoA → Acetyl-CoA + Decanoyl-CoA (n-C10:0CoA) in the peroxisome/glyoxysome. Acetyl CoA C acyltransferase  decanoyl CoA   peroxisomal (EC 2.3.1.9), encoded by CylT016500-RA. Reaction included by getModelFromHomology
- Decanoyl-CoA (n-C10:0CoA) + FAD → FADH2 + Trans-Dec-2-enoyl-CoA in the peroxisome/glyoxysome. Decanoyl-CoA:(acceptor) 2,3-oxidoreductase (EC 1.3.99.3), encoded by CylT008533-RA. Reaction included by getModelFromHomology
- H2O + Trans-Dec-2-enoyl-CoA → (S)-3-Hydroxydecanoyl-CoA in the peroxisome/glyoxysome. 3 hydroxyacyl CoA dehydratase  3 hydroxydecanoyl CoA   peroxisomal (EC 4.2.1.17, 4.2.1.74), encoded by CylT003324-RA. Reaction included by getModelFromHomology
- 3-Oxodecanoyl-CoA + H+ + NADH → (S)-3-Hydroxydecanoyl-CoA + NAD+ in the peroxisome/glyoxysome. 3 hydroxyacyl CoA dehydrogenase  3 oxodecanoyl CoA   peroxisomal (EC 1.1.1.211, 1.1.1.35), encoded by CylT003324-RA. Reaction included by getModelFromHomology
- 3-Oxodecanoyl-CoA + CoA → Acetyl-CoA + Octanoyl-CoA (n-C8:0CoA) in the peroxisome/glyoxysome. Acetyl CoA C acetyltransferase  octanoyl CoA   peroxisomal (EC 2.3.1.16, 2.3.1.9), encoded by CylT016500-RA. Reaction included by getModelFromHomology
- C20:4-CoA + FAD → (2E,5Z,8Z,11Z,14Z)-eicosapentaenoyl-CoA + FADH2 in the peroxisome/glyoxysome. Acyl-CoA oxidase (20:4(5Z,8Z,11Z,14Z)), encoded by CylT008533-RA. Reaction included by getModelFromHomology
- (2E,5Z,8Z,11Z,14Z)-eicosapentaenoyl-CoA + H2O → 3-hydroxy-(5Z,8Z,11Z,14Z)-eicosatetraenoyl-CoA in the peroxisome/glyoxysome. Enoyl-CoA hydratase (20:5(2E,5Z,8Z,11Z,14Z)), encoded by CylT003324-RA. Reaction included by getModelFromHomology
- 3-hydroxy-(5Z,8Z,11Z,14Z)-eicosatetraenoyl-CoA + NAD+ → 3-oxo-(5Z,8Z,11Z,14Z)-eicosatetraenoyl-CoA + H+ + NADH in the peroxisome/glyoxysome. 3-hydroxacyl-CoA dehydrogenase (20:4 3-hydroxy-(5Z,8Z,11Z,14Z)), encoded by CylT003324-RA. Reaction included by getModelFromHomology
- 3-oxo-(5Z,8Z,11Z,14Z)-eicosatetraenoyl-CoA + CoA → (3Z,6Z,9Z,12Z)-octadecatetraenoyl-CoA + Acetyl-CoA in the peroxisome/glyoxysome. Beta-ketoacyl CoA thiolase (20:4 3-oxo-(5Z,8Z,11Z,14Z)), encoded by CylT016500-RA. Reaction included by getModelFromHomology
- (3Z,6Z,9Z,12Z)-octadecatetraenoyl-CoA → (2E,6Z,9Z,12Z)-octadecatetraenoyl-CoA in the peroxisome/glyoxysome. Delta-3(Z)-Delta-2(E)-enoyl-CoA isomerase (18:4(3Z,6Z,9Z,12Z)), encoded by CylT003324-RA. Reaction included by getModelFromHomology
- (2E,6Z,9Z,12Z)-octadecatetraenoyl-CoA + H2O → 3-hydroxy-(6Z,9Z,12Z)-octadecatrienoyl-CoA in the peroxisome/glyoxysome. Enoyl-CoA hydratase (18:4(2E,6Z,9Z,12Z)), encoded by CylT003324-RA. Reaction included by getModelFromHomology
- 3-hydroxy-(6Z,9Z,12Z)-octadecatrienoyl-CoA + NAD+ → 3-oxo-(6Z,9Z,12Z)-octadecatrienoyl-CoA + H+ + NADH in the peroxisome/glyoxysome. 3-hydroxacyl-CoA dehydrogenase (18:3 3-hydroxy-(6Z,9Z,12Z)), encoded by CylT003324-RA. Reaction included by getModelFromHomology
- 3-oxo-(6Z,9Z,12Z)-octadecatrienoyl-CoA + CoA → (4Z,7Z,10Z)-hexadecatrienoyl-CoA + Acetyl-CoA in the peroxisome/glyoxysome. Beta-ketoacyl CoA thiolase (18:3 3-oxo-(6Z,9Z,12Z)), encoded by CylT016500-RA. Reaction included by getModelFromHomology
- (4Z,7Z,10Z)-hexadecatrienoyl-CoA + FAD → (2E,4Z,7Z,10Z)-hexadecatetraenoyl-CoA + FADH2 in the peroxisome/glyoxysome. Acyl-CoA oxidase (16:3(4Z,7Z,10Z)), encoded by CylT008533-RA. Reaction included by getModelFromHomology
- (2E,4Z,7Z,10Z)-hexadecatetraenoyl-CoA + H+ + NADPH → (3E,7Z,10Z)-hexadecatrienoyl-CoA + NADP+ in the peroxisome/glyoxysome. 2,4-dienoyl-CoA reductase (NADPH) (16:4(2E,4Z,7Z,10Z)), encoded by CylT000660-RA. Reaction included by getModelFromHomology
- (3E,7Z,10Z)-hexadecatrienoyl-CoA → (2E,7Z,10Z)-hexadecatrienoyl-CoA in the peroxisome/glyoxysome. Delta-3(Z)-Delta-2(E)-enoyl-CoA isomerase (16:3(3E,7Z,10Z)), encoded by CylT003324-RA. Reaction included by getModelFromHomology
- (2E,7Z,10Z)-hexadecatrienoyl-CoA + H2O → 3-hydroxy-(7Z,10Z)-hexadecadienoyl-CoA in the peroxisome/glyoxysome. Enoyl-CoA hydratase (16:3(2E,7Z,10Z)), encoded by CylT003324-RA. Reaction included by getModelFromHomology
- 3-hydroxy-(7Z,10Z)-hexadecadienoyl-CoA + NAD+ → 3-oxo-(7Z,10Z)-hexadecadienoyl-CoA + H+ + NADH in the peroxisome/glyoxysome. 3-hydroxacyl-CoA dehydrogenase (16:2 3-hydroxy-(7Z,10Z)), encoded by CylT003324-RA. Reaction included by getModelFromHomology
- 3-oxo-(7Z,10Z)-hexadecadienoyl-CoA + CoA → (5Z,8Z)-tetradecadienoyl-CoA + Acetyl-CoA in the peroxisome/glyoxysome. Beta-ketoacyl CoA thiolase (16:2 3-oxo-(7Z,10Z)), encoded by CylT016500-RA. Reaction included by getModelFromHomology
- (5Z,8Z)-tetradecadienoyl-CoA + FAD → (2E,5Z,8Z)-tetradecatrienoyl-CoA + FADH2 in the peroxisome/glyoxysome. Acyl-CoA oxidase (14:2(5Z,8Z)), encoded by CylT008533-RA. Reaction included by getModelFromHomology
- (2E,5Z,8Z)-tetradecatrienoyl-CoA + H2O → 3-hydroxy-(5Z,8Z)-tetradecadienoyl-CoA in the peroxisome/glyoxysome. Enoyl-CoA hydratase (14:3(2E,5Z,8Z)), encoded by CylT003324-RA. Reaction included by getModelFromHomology
- 3-hydroxy-(5Z,8Z)-tetradecadienoyl-CoA + NAD+ → 3-oxo-(5Z,8Z)-tetradecadienoyl-CoA + H+ + NADH in the peroxisome/glyoxysome. 3-hydroxacyl-CoA dehydrogenase (14:2 3-hydroxy-(5Z,8Z)), encoded by CylT003324-RA. Reaction included by getModelFromHomology
- 3-oxo-(5Z,8Z)-tetradecadienoyl-CoA + CoA → (3Z,6Z)-dodecadienoyl-CoA + Acetyl-CoA in the peroxisome/glyoxysome. Beta-ketoacyl CoA thiolase (14:2 3-oxo-(5Z,8Z)), encoded by CylT016500-RA. Reaction included by getModelFromHomology
- (3Z,6Z)-dodecadienoyl-CoA → (2E,6Z)-dodecadienoyl-CoA in the peroxisome/glyoxysome. Delta-3(Z)-Delta-2(E)-enoyl-CoA isomerase (12:2(3Z,6Z)), encoded by CylT003324-RA. Reaction included by getModelFromHomology
- (2E,6Z)-dodecadienoyl-CoA + H2O → 3-hydroxy-(6Z)-dodecenoyl-CoA in the peroxisome/glyoxysome. Enoyl-CoA hydratase (12:2(2E,6Z)), encoded by CylT003324-RA. Reaction included by getModelFromHomology
- 3-hydroxy-(6Z)-dodecenoyl-CoA + NAD+ → 3-oxo-(6Z)-dodecenoyl-CoA + H+ + NADH in the peroxisome/glyoxysome. 3-hydroxacyl-CoA dehydrogenase (12:1 3-hydroxy-(6Z)), encoded by CylT003324-RA. Reaction included by getModelFromHomology
- 3-oxo-(6Z)-dodecenoyl-CoA + CoA → (4Z)-decenoyl-CoA + Acetyl-CoA in the peroxisome/glyoxysome. Beta-ketoacyl CoA thiolase (12:1 3-oxo-(6Z)), encoded by CylT016500-RA. Reaction included by getModelFromHomology
- (4Z)-decenoyl-CoA + FAD → (2E,4Z)-decadienoyl-CoA + FADH2 in the peroxisome/glyoxysome. Acyl-CoA oxidase (10:1(4Z)), encoded by CylT008533-RA. Reaction included by getModelFromHomology
- (2E,4Z)-decadienoyl-CoA + H+ + NADPH → (3E)-decenoyl-CoA + NADP+ in the peroxisome/glyoxysome. 2,4-dienoyl-CoA reductase (NADPH) (10:2(2E,4Z)), encoded by CylT000660-RA. Reaction included by getModelFromHomology
- (3E)-decenoyl-CoA → Trans-Dec-2-enoyl-CoA in the peroxisome/glyoxysome. Delta-3(Z)-Delta-2(E)-enoyl-CoA isomerase (10:1(3E)), encoded by CylT003324-RA. Reaction included by getModelFromHomology
- Cervonyl coenzyme A + FAD → (2E,4Z,7Z,10Z,13Z,16Z,19Z)-docosaheptaenoyl-CoA + FADH2 in the peroxisome/glyoxysome. Acyl-CoA oxidase (22:6(4Z,7Z,10Z,13Z,16Z,19Z)), encoded by CylT008533-RA. Reaction included by getModelFromHomology
- (2E,4Z,7Z,10Z,13Z,16Z,19Z)-docosaheptaenoyl-CoA + H+ + NADPH → (3E,7Z,10Z,13Z,16Z,19Z)-docosahexaenoyl-CoA + NADP+ in the peroxisome/glyoxysome. 2,4-dienoyl-CoA reductase (NADPH) (22:7(2E,4Z,7Z,10Z,13Z,16Z,19Z)), encoded by CylT000660-RA. Reaction included by getModelFromHomology
- (3E,7Z,10Z,13Z,16Z,19Z)-docosahexaenoyl-CoA → (2E,7Z,10Z,13Z,16Z,19Z)-docosahexaenoyl-CoA in the peroxisome/glyoxysome. Delta-3(Z)-Delta-2(E)-enoyl-CoA isomerase (22:6(3E,7Z,10Z,13Z,16Z,19Z)), encoded by CylT003324-RA. Reaction included by getModelFromHomology
- (2E,7Z,10Z,13Z,16Z,19Z)-docosahexaenoyl-CoA + H2O → 3-hydroxy-(7Z,10Z,13Z,16Z,19Z)-docosapentaenoyl-CoA in the peroxisome/glyoxysome. Enoyl-CoA hydratase (22:6(2E,7Z,10Z,13Z,16Z,19Z)), encoded by CylT003324-RA. Reaction included by getModelFromHomology
- 3-hydroxy-(7Z,10Z,13Z,16Z,19Z)-docosapentaenoyl-CoA + NAD+ → 3-oxo-(7Z,10Z,13Z,16Z,19Z)-docosapentaenoyl-CoA + H+ + NADH in the peroxisome/glyoxysome. 3-hydroxacyl-CoA dehydrogenase (22:5 3-hydroxy-(7Z,10Z,13Z,16Z,19Z)), encoded by CylT003324-RA. Reaction included by getModelFromHomology
- 3-oxo-(7Z,10Z,13Z,16Z,19Z)-docosapentaenoyl-CoA + CoA → Acetyl-CoA + Timnodonyl coenzyme A in the peroxisome/glyoxysome. Beta-ketoacyl CoA thiolase (22:5 3-oxo-(7Z,10Z,13Z,16Z,19Z)), encoded by CylT016500-RA. Reaction included by getModelFromHomology
- FAD + Timnodonyl coenzyme A → (2E,5Z,8Z,11Z,14Z,17Z)-eicosahexaenoyl-CoA + FADH2 in the peroxisome/glyoxysome. Acyl-CoA oxidase (20:5(5Z,8Z,11Z,14Z,17Z)), encoded by CylT008533-RA. Reaction included by getModelFromHomology
- (2E,5Z,8Z,11Z,14Z,17Z)-eicosahexaenoyl-CoA + H2O → 3-hydroxy-(5Z,8Z,11Z,14Z,17Z)-eicosapentaenoyl-CoA in the peroxisome/glyoxysome. Enoyl-CoA hydratase (20:6(2E,5Z,8Z,11Z,14Z,17Z)), encoded by CylT003324-RA. Reaction included by getModelFromHomology
- 3-hydroxy-(5Z,8Z,11Z,14Z,17Z)-eicosapentaenoyl-CoA + NAD+ → 3-oxo-(5Z,8Z,11Z,14Z,17Z)-eicosapentaenoyl-CoA + H+ + NADH in the peroxisome/glyoxysome. 3-hydroxacyl-CoA dehydrogenase (20:5 3-hydroxy-(5Z,8Z,11Z,14Z,17Z)), encoded by CylT003324-RA. Reaction included by getModelFromHomology
- 3-oxo-(5Z,8Z,11Z,14Z,17Z)-eicosapentaenoyl-CoA + CoA → (3Z,6Z,9Z,12Z,15Z)-octadecapentaenoyl-CoA + Acetyl-CoA in the peroxisome/glyoxysome. Beta-ketoacyl CoA thiolase (20:5 3-oxo-(5Z,8Z,11Z,14Z,17Z)), encoded by CylT016500-RA. Reaction included by getModelFromHomology
- (3Z,6Z,9Z,12Z,15Z)-octadecapentaenoyl-CoA → (2E,6Z,9Z,12Z,15Z)-octadecapentaenoyl-CoA in the peroxisome/glyoxysome. Delta-3(Z)-Delta-2(E)-enoyl-CoA isomerase (18:5(3Z,6Z,9Z,12Z,15Z)), encoded by CylT003324-RA. Reaction included by getModelFromHomology
- (2E,6Z,9Z,12Z,15Z)-octadecapentaenoyl-CoA + H2O → 3-hydroxy-(6Z,9Z,12Z,15Z)-octadecatetraenoyl-CoA in the peroxisome/glyoxysome. Enoyl-CoA hydratase (18:5(2E,6Z,9Z,12Z,15Z)), encoded by CylT003324-RA. Reaction included by getModelFromHomology
- 3-hydroxy-(6Z,9Z,12Z,15Z)-octadecatetraenoyl-CoA + NAD+ → 3-oxo-(6Z,9Z,12Z,15Z)-octadecatetraenoyl-CoA + H+ + NADH in the peroxisome/glyoxysome. 3-hydroxacyl-CoA dehydrogenase (18:4 3-hydroxy-(6Z,9Z,12Z,15Z)), encoded by CylT003324-RA. Reaction included by getModelFromHomology
- 3-oxo-(6Z,9Z,12Z,15Z)-octadecatetraenoyl-CoA + CoA → (4Z,7Z,10Z,13Z)-hexadecatetraenoyl-CoA + Acetyl-CoA in the peroxisome/glyoxysome. Beta-ketoacyl CoA thiolase (18:4 3-oxo-(6Z,9Z,12Z,15Z)), encoded by CylT016500-RA. Reaction included by getModelFromHomology
- (4Z,7Z,10Z,13Z)-hexadecatetraenoyl-CoA + FAD → (2E,4Z,7Z,10Z,13Z)-hexadecapentaenoyl-CoA + FADH2 in the peroxisome/glyoxysome. Acyl-CoA oxidase (16:4(4Z,7Z,10Z,13Z)), encoded by CylT008533-RA. Reaction included by getModelFromHomology
- (2E,4Z,7Z,10Z,13Z)-hexadecapentaenoyl-CoA + H+ + NADPH → (3E,7Z,10Z,13Z)-hexadecatetraenoyl-CoA + NADP+ in the peroxisome/glyoxysome. 2,4-dienoyl-CoA reductase (NADPH) (16:5(2E,4Z,7Z,10Z,13Z)), encoded by CylT000660-RA. Reaction included by getModelFromHomology
- (3E,7Z,10Z,13Z)-hexadecatetraenoyl-CoA → (2E,7Z,10Z,13Z)-hexadecatetraenoyl-CoA in the peroxisome/glyoxysome. Delta-3(Z)-Delta-2(E)-enoyl-CoA isomerase (16:4(3E,7Z,10Z,13Z)), encoded by CylT003324-RA. Reaction included by getModelFromHomology
- (2E,7Z,10Z,13Z)-hexadecatetraenoyl-CoA + H2O → 3-hydroxy-(7Z,10Z,13Z)-hexadecatrienoyl-CoA in the peroxisome/glyoxysome. Enoyl-CoA hydratase (16:4(2E,7Z,10Z,13Z)), encoded by CylT003324-RA. Reaction included by getModelFromHomology
- 3-hydroxy-(7Z,10Z,13Z)-hexadecatrienoyl-CoA + NAD+ → 3-oxo-(7Z,10Z,13Z)-hexadecatrienoyl-CoA + H+ + NADH in the peroxisome/glyoxysome. 3-hydroxacyl-CoA dehydrogenase (16:3 3-hydroxy-(7Z,10Z,13Z)), encoded by CylT003324-RA. Reaction included by getModelFromHomology
- 3-oxo-(7Z,10Z,13Z)-hexadecatrienoyl-CoA + CoA → (5Z,8Z,11Z)-tetradecatrienoyl-CoA + Acetyl-CoA in the peroxisome/glyoxysome. Beta-ketoacyl CoA thiolase (16:3 3-oxo-(7Z,10Z,13Z)), encoded by CylT016500-RA. Reaction included by getModelFromHomology
- (5Z,8Z,11Z)-tetradecatrienoyl-CoA + FAD → (2E,5Z,8Z,11Z)-tetradecatetraenoyl-CoA + FADH2 in the peroxisome/glyoxysome. Acyl-CoA oxidase (14:3(5Z,8Z,11Z)), encoded by CylT008533-RA. Reaction included by getModelFromHomology
- (2E,5Z,8Z,11Z)-tetradecatetraenoyl-CoA + H2O → 3-hydroxy-(5Z,8Z,11Z)-tetradecatrienoyl-CoA in the peroxisome/glyoxysome. Enoyl-CoA hydratase (14:4(2E,5Z,8Z,11Z)), encoded by CylT003324-RA. Reaction included by getModelFromHomology
- 3-hydroxy-(5Z,8Z,11Z)-tetradecatrienoyl-CoA + NAD+ → 3-oxo-(5Z,8Z,11Z)-tetradecatrienoyl-CoA + H+ + NADH in the peroxisome/glyoxysome. 3-hydroxacyl-CoA dehydrogenase (14:3 3-hydroxy-(5Z,8Z,11Z)), encoded by CylT003324-RA. Reaction included by getModelFromHomology
- 3-oxo-(5Z,8Z,11Z)-tetradecatrienoyl-CoA + CoA → (3Z,6Z,9Z)-dodecatrienoyl-CoA + Acetyl-CoA in the peroxisome/glyoxysome. Beta-ketoacyl CoA thiolase (14:3 3-oxo-(5Z,8Z,11Z)), encoded by CylT016500-RA. Reaction included by getModelFromHomology
- (3Z,6Z,9Z)-dodecatrienoyl-CoA → (2E,6Z,9Z)-dodecatrienoyl-CoA in the peroxisome/glyoxysome. Delta-3(Z)-Delta-2(E)-enoyl-CoA isomerase (12:3(3Z,6Z,9Z)), encoded by CylT003324-RA. Reaction included by getModelFromHomology
- (2E,6Z,9Z)-dodecatrienoyl-CoA + H2O → 3-hydroxy-(6Z,9Z)-dodecadienoyl-CoA in the peroxisome/glyoxysome. Enoyl-CoA hydratase (12:3(2E,6Z,9Z)), encoded by CylT003324-RA. Reaction included by getModelFromHomology
- 3-hydroxy-(6Z,9Z)-dodecadienoyl-CoA + NAD+ → 3-oxo-(6Z,9Z)-dodecadienoyl-CoA + H+ + NADH in the peroxisome/glyoxysome. 3-hydroxacyl-CoA dehydrogenase (12:2 3-hydroxy-(6Z,9Z)), encoded by CylT003324-RA. Reaction included by getModelFromHomology
- 3-oxo-(6Z,9Z)-dodecadienoyl-CoA + CoA → (4Z,7Z)-decadienoyl-CoA + Acetyl-CoA in the peroxisome/glyoxysome. Beta-ketoacyl CoA thiolase (12:2 3-oxo-(6Z,9Z)), encoded by CylT016500-RA. Reaction included by getModelFromHomology
- (4Z,7Z)-decadienoyl-CoA + FAD → (2E,4Z,7Z)-decatrienoyl-CoA + FADH2 in the peroxisome/glyoxysome. Acyl-CoA oxidase (10:2(4Z,7Z)), encoded by CylT008533-RA. Reaction included by getModelFromHomology
- (2E,4Z,7Z)-decatrienoyl-CoA + H+ + NADPH → (3E,7Z)-decadienoyl-CoA + NADP+ in the peroxisome/glyoxysome. 2,4-dienoyl-CoA reductase (NADPH) (10:3(2E,4Z,7Z)), encoded by CylT000660-RA. Reaction included by getModelFromHomology
- (3E,7Z)-decadienoyl-CoA → (2E,7Z)-decadienoyl-CoA in the peroxisome/glyoxysome. Delta-3(Z)-Delta-2(E)-enoyl-CoA isomerase (10:2(3E,7Z)), encoded by CylT003324-RA. Reaction included by getModelFromHomology
- (2E,7Z)-decadienoyl-CoA + H2O → 3-hydroxy-(7Z)-decenoyl-CoA in the peroxisome/glyoxysome. Enoyl-CoA hydratase (10:2(2E,7Z)), encoded by CylT003324-RA. Reaction included by getModelFromHomology
- 3-hydroxy-(7Z)-decenoyl-CoA + NAD+ → 3-oxo-(7Z)-decenoyl-CoA + H+ + NADH in the peroxisome/glyoxysome. 3-hydroxacyl-CoA dehydrogenase (10:1 3-hydroxy-(7Z)), encoded by CylT003324-RA. Reaction included by getModelFromHomology
- 3-oxo-(7Z)-decenoyl-CoA + CoA → (5Z)-octenoyl-CoA + Acetyl-CoA in the peroxisome/glyoxysome. Beta-ketoacyl CoA thiolase (10:1 3-oxo-(7Z)), encoded by CylT016500-RA. Reaction included by getModelFromHomology
- CoA + Octadecenoyl carnitine ⇌ L-Carnitine + Octadecenoyl-CoA (n-C18:1CoA) in the cytosol. Carnitine octadecenoyl transferase, encoded by CylT018184-RA or CylT026031-RA. Reaction included by getModelFromHomology
- CoA + L-Palmitoylcarnitine ⇌ L-Carnitine + Palmitoyl-CoA (n-C16:0CoA) in the cytosol. Carnitine O-palmitoyltransferase (EC 2.3.1.21), encoded by CylT018184-RA or CylT026031-RA. Reaction included by getModelFromHomology
- CoA + Stearoylcarnitine ⇌ L-Carnitine + Octadecanoyl-coa in the cytosol. Carnitine acyltransferase (C18:0), encoded by CylT018184-RA or CylT026031-RA. Reaction included by getModelFromHomology
- CoA + Linoleyl carnitine ⇌ L-Carnitine + Linoleic coenzyme A in the cytosol. Carnitine O-palmitoyltransferase, encoded by CylT018184-RA or CylT026031-RA. Reaction included by getModelFromHomology
- CoA + Gamma-linolenyl carnitine ⇌ Gamma-linolenoyl-CoA + L-Carnitine in the cytosol. Carnitine O-palmitoyltransferase, encoded by CylT018184-RA or CylT026031-RA. Reaction included by getModelFromHomology
- Alpha-Linolenoyl-CoA + L-Carnitine ⇌ Alpha-linolenyl carnitine + CoA in the cytosol. Carnitine O-palmitoyltransferase, encoded by CylT018184-RA or CylT026031-RA. Reaction included by getModelFromHomology
- CoA + Tetradecanoyl carnitine ⇌ L-Carnitine + Tetradecanoyl-CoA (n-C14:0CoA) in the cytosol. Carnitine O-palmitoyltransferase, encoded by CylT018184-RA or CylT026031-RA. Reaction included by getModelFromHomology
- CoA + Hexadecenoyl carnitine ⇌ Hexadecenoyl-CoA (n-C16:1CoA) + L-Carnitine in the cytosol. Carnitine O-palmitoyltransferase, encoded by CylT018184-RA or CylT026031-RA. Reaction included by getModelFromHomology
- (9Z,12Z)-hexadecadienoyl-l-carnitine + CoA ⇌ (9Z,12Z)-hexadecadienyl-CoA + L-Carnitine in the cytosol. Carnitine acyltransferase (C16:2(9Z,12Z)), encoded by CylT018184-RA or CylT026031-RA. Reaction included by getModelFromHomology
- (6Z,9Z,12Z)-hexadecatrienoyl-CoA (C16:3) + L-Carnitine ⇌ (6Z,9Z,12Z)-hexadecatrienoyl-l-carnitine + CoA in the cytosol. Carnitine acyltransferase (C16:3(6Z,9Z,12Z)), encoded by CylT018184-RA or CylT026031-RA. Reaction included by getModelFromHomology
- (6Z,9Z,12Z,15Z)-hexadecatetraenoyl-CoA (C16:4) + L-Carnitine ⇌ (6Z,9Z,12Z,15Z)-hexadecatetrenoyl-l-carnitine + CoA in the cytosol. Carnitine acyltransferase (C16:4(6Z,9Z,12Z,15Z)), encoded by CylT018184-RA or CylT026031-RA. Reaction included by getModelFromHomology
- Acetyl-CoA + L-Carnitine ⇌ CoA + O Acetylcarnitine C9H17NO4 in the cytosol. Carnitine O acetyltransferase (EC 2.3.1.7), encoded by CylT018184-RA or CylT026031-RA. Reaction included by getModelFromHomology
- CoA + L-octanoylcarnitine ⇌ L-Carnitine + Octanoyl-CoA (n-C8:0CoA) in the mitochondria. Carnitine acyltransferase II (Octanoyl-CoA forming), encoded by CylT008413-RA or CylT010513-RA or CylT024960-RA. Reaction included by getModelFromHomology
- Acetyl-CoA + L-Carnitine ⇌ CoA + O Acetylcarnitine C9H17NO4 in the mitochondria. Carnitine O aceyltransferase  mitochondrial (EC 2.3.1.7), encoded by CylT008413-RA or CylT010513-RA or CylT024960-RA. Reaction included by getModelFromHomology
- (5Z)-octenoyl-CoA + L-Carnitine ⇌ (5Z)-octenoyl-l-carnitine + CoA in the mitochondria. Carnitine acyltransferase II (5Z-octenoyl-CoA forming), encoded by CylT008413-RA or CylT010513-RA or CylT024960-RA. Reaction included by getModelFromHomology
- CoA + Octadecenoyl carnitine ⇌ L-Carnitine + Octadecenoyl-CoA (n-C18:1CoA) in the mitochondria. Carnitine octadecenoyl transferase, encoded by CylT008413-RA or CylT010513-RA or CylT024960-RA. Reaction included by getModelFromHomology
- CoA + L-Palmitoylcarnitine ⇌ L-Carnitine + Palmitoyl-CoA (n-C16:0CoA) in the mitochondria. C160 transport into the mitochondria (EC 2.3.1.21), encoded by CylT008413-RA or CylT010513-RA or CylT024960-RA. Reaction included by getModelFromHomology
- CoA + Stearoylcarnitine ⇌ L-Carnitine + Octadecanoyl-coa in the mitochondria. Carnitine acyltransferase II (octadecanoyl-CoA forming), encoded by CylT008413-RA or CylT010513-RA or CylT024960-RA. Reaction included by getModelFromHomology
- CoA + Linoleyl carnitine ⇌ L-Carnitine + Linoleic coenzyme A in the mitochondria. Carnitine transferase, encoded by CylT008413-RA or CylT010513-RA or CylT024960-RA. Reaction included by getModelFromHomology
- CoA + Gamma-linolenyl carnitine ⇌ Gamma-linolenoyl-CoA + L-Carnitine in the mitochondria. Carnitine transferase, encoded by CylT008413-RA or CylT010513-RA or CylT024960-RA. Reaction included by getModelFromHomology
- Alpha-Linolenoyl-CoA + L-Carnitine ⇌ Alpha-linolenyl carnitine + CoA in the mitochondria. Carnitine transferase, encoded by CylT008413-RA or CylT010513-RA or CylT024960-RA. Reaction included by getModelFromHomology
- CoA + Tetradecanoyl carnitine ⇌ L-Carnitine + Tetradecanoyl-CoA (n-C14:0CoA) in the mitochondria. Carnitine transferase, encoded by CylT008413-RA or CylT010513-RA or CylT024960-RA. Reaction included by getModelFromHomology
- CoA + Hexadecenoyl carnitine ⇌ Hexadecenoyl-CoA (n-C16:1CoA) + L-Carnitine in the mitochondria. C161 transport into the mitochondria, encoded by CylT008413-RA or CylT010513-RA or CylT024960-RA. Reaction included by getModelFromHomology
- (9Z,12Z)-hexadecadienoyl-l-carnitine + CoA ⇌ (9Z,12Z)-hexadecadienyl-CoA + L-Carnitine in the mitochondria. Carnitine acyltransferase II ((9Z,12Z)-hexadecadienoyl-CoA forming), encoded by CylT008413-RA or CylT010513-RA or CylT024960-RA. Reaction included by getModelFromHomology
- (6Z,9Z,12Z)-hexadecatrienoyl-CoA (C16:3) + L-Carnitine ⇌ (6Z,9Z,12Z)-hexadecatrienoyl-l-carnitine + CoA in the mitochondria. Carnitine acyltransferase II ((6Z,9Z,12Z)-hexadecatrienoyl-CoA forming), encoded by CylT008413-RA or CylT010513-RA or CylT024960-RA. Reaction included by getModelFromHomology
- (6Z,9Z,12Z,15Z)-hexadecatetraenoyl-CoA (C16:4) + L-Carnitine ⇌ (6Z,9Z,12Z,15Z)-hexadecatetrenoyl-l-carnitine + CoA in the mitochondria. Carnitine acyltransferase II ((6Z,9Z,12Z,15Z)-hexadecatetrenoyl-CoA forming), encoded by CylT008413-RA or CylT010513-RA or CylT024960-RA. Reaction included by getModelFromHomology
- CoA + Heptanoyl-l-carnitine ⇌ Heptanoyl-COA + L-Carnitine in the mitochondria. Carnitine acyltransferase II (C7:0)-CoA forming), encoded by CylT008413-RA or CylT010513-RA or CylT024960-RA. Reaction included by getModelFromHomology
- (2E)-hexadecenoyl-l-carnitine + CoA ⇌ L-Carnitine + Trans-Hexadec-2-enoyl-CoA in the mitochondria. Carnitine acyltransferase II (C16:1(2E))-CoA forming), encoded by CylT008413-RA or CylT010513-RA or CylT024960-RA. Reaction included by getModelFromHomology
- Butanoyl-CoA + FAD → Crotonoyl-CoA + FADH2 in the mitochondria. Acyl-CoA dehydrogenase (butanoyl-CoA), mitochondrial (EC 1.3.3.6, 1.3.8.1, 1.3.8.7), encoded by CylT004946-RA or CylT005381-RA or CylT007523-RA or CylT007659-RA or CylT013138-RA or CylT013192-RA.
- Crotonoyl-CoA + H2O → (S)-3-Hydroxybutanoyl-CoA in the mitochondria. 3-Hydroxybutanoyl-CoA hydro-lyase, mitochondria (EC 4.2.1.150, 4.2.1.17, 4.2.1.55), encoded by CylT003241-RA or CylT004941-RA or CylT007175-RA or CylT011443-RA or CylT013042-RA or CylT019833-RA or CylT030153-RA. Reaction included by getModelFromHomology
- (S)-3-Hydroxybutanoyl-CoA + NAD+ → Acetoacetyl-CoA + H+ + NADH in the mitochondria. 3-Hydroxybutanoyl-CoA:NAD+ oxidoreductase, mitochondria (EC 1.1.1.35), encoded by CylT001314-RA.
- Acetoacetyl-CoA + CoA ⇌ 2 Acetyl-CoA in the mitochondria. Acetyl CoA C acetyltransferase  mitochondrial (EC 2.3.1.9), encoded by CylT004197-RA or CylT004896-RA or CylT007141-RA or CylT007153-RA or CylT011350-RA or CylT011612-RA or CylT013375-RA. Reaction included by getModelFromHomology
- Acetoacetyl-CoA + H+ + NADH → (S)-3-Hydroxybutanoyl-CoA + NAD+ in the mitochondria. 3-Hydroxybutanoyl-CoA:NAD+ oxidoreductase, mitochondria (EC 1.1.1.35), encoded by CylT007607-RA or CylT007777-RA or CylT010871-RA or CylT013040-RA. Reaction included by getModelFromHomology